L-lysine biosynthesis I in Acinetobacter baylyi ADP1
Subsystem of Published model iAbaylyiV4, a genome-scale metabolic model of Acinetobacter baylyi ADP1. It holds 8 reactions and 9 genes.
The model file names no subsystems; reactions are grouped by the subsystem or pathway that their identifiers have in BiGG, VMH, KEGG or MetaCyc, so a group may be only a fragment of its pathway.

reaction | equation | compartment | EC | gene rule | PMID
2,3,4,5-tetrahydropyridine-2-carboxylate n-succinyltransferase | tetrahydrodipicolinate + succinyl-coa + h2o <=> coenzyme a + n-succinyl-2-amino-6-ketopimelate | cytosol | - | dapD | -
succinyldiaminopimelate aminotransferase | 2-oxoglutarate + n-succinyl-ll-2,6-diaminopimelate <=> l-glutamate + n-succinyl-2-amino-6-ketopimelate | cytosol | - | ACIAD_RS05665 or ACIAD_RS05905 | -
succinyl-diaminopimelate desuccinylase | n-succinyl-ll-2,6-diaminopimelate + h2o <=> ll-diaminopimelate + succinate | cytosol | - | dapE | -
diaminopimelate epimerase | ll-diaminopimelate <=> meso-diaminopimelate | cytosol | - | dapF | -
diaminopimelate decarboxylase | meso-diaminopimelate => co2 + l-lysine | cytosol | - | lysA | -
aspartate kinase | atp + l-aspartate => adp + l-aspartyl-4-p | cytosol | - | ACIAD_RS05765 | -
aspartate-semialdehyde dehydrogenase | l-aspartyl-4-p + nadph <=> l-aspartate-semialdehyde + nadp + phosphate | cytosol | - | asd | -
dihydrodipicolinate synthase | l-aspartate-semialdehyde + pyruvate <=> 2,3-dihydrodipicolinate + 2 h2o | cytosol | - | dapA | -